Reactions with no subsystem in Lactobacillus paracasei subsp. paracasei 8700:2
Subsystem of AGORA 1.03 Lactobacillus paracasei subsp. paracasei 8700:2, a genome-scale metabolic model of Lactobacillus paracasei subsp. paracasei 8700:2. It holds 8 reactions and 16 genes.

1. ATP synthase (four protons for one ATP) (ATPS4)
   ADP [cytosol] + 4 H+ [extracellular space] + phosphate [cytosol] → ATP [cytosol] + H2O [cytosol] + 3 H+ [cytosol]
   Genes: 537973.8.peg.328 and 537973.8.peg.329 and 537973.8.peg.330 and 537973.8.peg.331 and 537973.8.peg.332 and 537973.8.peg.333 and 537973.8.peg.334 and 537973.8.peg.335

2. cytochrome oxidase bd (ubiquinol-8: 2 protons) (CYTBD)
   2 H+ [cytosol] + 0.5 O2 [cytosol] + Ubiquinol-8 [cytosol] → H2O [cytosol] + 2 H+ [extracellular space] + Ubiquinone-8 [cytosol]
   Genes: (537973.8.peg.1159 and 537973.8.peg.1160) or (537973.8.peg.1770 and 537973.8.peg.2203 and 537973.8.peg.2204 and 537973.8.peg.2205 and 537973.8.peg.2206)

3. hydrogenase (ubiquinone-8: 2 protons) (HYD1)
   Hydrogen [cytosol] + 2 H+ [cytosol] + Ubiquinone-8 [cytosol] → 2 H+ [extracellular space] + Ubiquinol-8 [cytosol]
   Genes: 537973.8.peg.1159 or 537973.8.peg.2206

4. NADH dehydrogenase (ubiquinone-8 ) (NADH5)
   H+ + NADH + Ubiquinone-8 → NAD+ + Ubiquinol-8  (cytosol)
   Genes: 537973.8.peg.2651

5. NADH dehydrogenase (demethylmenaquinone-8 & 0 protons) (NADH9)
   2-Demethylmenaquinone 8 + H+ + NADH → 2-Demethylmenaquinol 8 + NAD+  (cytosol)
   Genes: 537973.8.peg.2651

6. biomass525
   0.0078094 acyl carrier protein + 0.092476 Peptidoglycan polymer (n subunits) + 0.50006 L-alanine + 0.0078094 S-Adenosyl-L-methionine + 0.28827 L-argininium(1+) + 0.23468 L-asparagine + 0.23468 L-aspartate(1-) + 40.1701 ATP + 0.0078094 calcium(2+) + 0.0078094 Chloride + 0.0078094 CoA + 0.0078094 Co2+ + 0.12988 CTP + 0.0078094 Cu2+ + 0.08898 L-cysteine + 0.011747 dATP + 0.011747 dCTP + 0.011747 dGTP + DNA replication + 0.011747 dTTP + 0.0078094 FAD + 0.0078094 Fe2+ + 0.0078094 Fe3+ + 0.25601 L-glutamine + 0.25601 L-glutamate(1-) + 0.5958 Glycine + 0.2091 GTP + 34.7965 H2O + 0.092623 L-histidine + 0.28255 L-isoleucine + 0.0078094 potassium + 0.43866 L-leucine + 0.33355 L-lysinium(1+) + 0.14934 L-methionine + 0.0078094 magnesium + 0.0078094 Mn2+ + 0.0078094 NAD+ + 0.0078094 NADP+ + 0.18056 L-phenylalanine + 0.21543 L-proline + Protein biosynthesis + 0.0078094 Pyridoxal 5-phosphate + 0.0078094 Riboflavin + RNA transcription + 0.2097 L-serine + 0.0078094 sulfate + 0.24665 L-threonine + 0.055157 L-tryptophan + 0.13425 L-tyrosine + 0.092476 Undecaprenyl diphosphate + 0.14027 UTP + 0.4116 L-valine + 0.0078094 Zinc → 0.092476 Peptidoglycan polymer (n-1 subunits) + 40 ADP + 0.0078094 apoprotein + Produced biomass + 40 H+ + 39.9922 phosphate + 0.6024 Diphosphate  (cytosol)

7. cytochrome oxidase bd (menaquinol-8: 2 protons) (CYTBD2)
   2 H+ [cytosol] + Menaquinol 8 [cytosol] + 0.5 O2 [cytosol] → H2O [cytosol] + 2 H+ [extracellular space] + Menaquinone 8 [cytosol]
   Genes: (537973.8.peg.1159 and 537973.8.peg.1160) or (537973.8.peg.2205 and 537973.8.peg.2206)

8. NADH dehydrogenase (menaquinone-8 & 0 protons) (NADH10)
   H+ + Menaquinone 8 + NADH → Menaquinol 8 + NAD+  (cytosol)
   Genes: 537973.8.peg.2651